coenzyme A biosynthesis I (prokaryotic) in an organism or community that the file does not name
Subsystem of filtered-Reactions.tbl (DriesClose/Validation-PaRMMoSaHN), a genome-scale metabolic model of an organism or community that the file does not name. It holds 3 reactions and 3 genes.

1. N-[(R)-4'-Phosphopantothenoyl]-L-cysteine carboxy-lyase (rxn02341_c0), EC 4.1.1.36
   H+ + (R)-4'-Phosphopantothenoyl-L-cysteine => CO2 + Phosphopantetheine  (cytosol)
   Genes: MAHDIM_03215
   KEGG R03269; MetaNetX MNXR103098

2. ATP:pantetheine-4'-phosphate adenylyltransferase (rxn02175_c0), EC 2.7.7.3
   ATP + Phosphopantetheine <=> PPi + Dephospho-CoA  (cytosol)
   Genes: MAHDIM_12280
   KEGG R03035; MetaNetX MNXR95892

3. ATP:dephospho-CoA 3'-phosphotransferase (rxn00100_c0), EC 2.7.1.24
   ATP + Dephospho-CoA => H+ + ADP + CoA  (cytosol)
   Genes: MAHDIM_03745
   KEGG R00130; MetaNetX MNXR97762

Genes: MAHDIM_03745, MAHDIM_12280, MAHDIM_03215